Path2Models BMID000000140918: Glyoxylate and dicarboxylate metabolism
Organism: Symbiobacterium thermophilum (strain T / IAM 14863)
35 reactions and 63 genes.
The model assigns no subsystems; reactions are grouped by the KEGG pathway of their KEGG reaction, so a group may be only a fragment of its pathway. Arrows are two-way because the pipeline did not curate directions.

1. isocitrate hydro-lyase (cis-aconitate-forming) (MNXR30609_i), EC 4.2.1.3
   H2O + cis-aconitate(3-) <=> isocitrate(3-)  (intracellular)
   Genes: STH3164
   KEGG R01900

2. isocitrate glyoxylate-lyase (succinate-forming) (MNXR31733_i), EC 4.1.3.1
   isocitrate(3-) <=> succinate(2-) + glyoxylate  (intracellular)
   Genes: STH590
   KEGG R00479

3. L-Serine:glyoxylate aminotransferase (MNXR5465_i), EC 2.6.1.45
   L-serine + glyoxylate <=> glycine + 3-hydroxypyruvate  (intracellular)
   Genes: STH3178 or STH1917 or MetaCyc_GJMM_8_MONOMER
   KEGG R00588

4. 5,10-Methylenetetrahydrofolate:glycine hydroxymethyltransferase (MNXR2619_i), EC 2.1.2.1
   (6R)-5,10-methylenetetrahydrofolate + H2O + glycine <=> L-serine + (6S)-5,6,7,8-tetrahydrofolate  (intracellular)
   Genes: STH1917 or STH1922 or MetaCyc_GJMM_1987_MONOMER or MetaCyc_GJMM_2481_MONOMER
   KEGG R00945

5. glycine synthase (MNXR2758_i), EC 1.4.4.2, 1.8.1.4, 2.1.2.10
   glycine + (6S)-5,6,7,8-tetrahydrofolate + NAD(+) <=> NADH(2-) + CO(2) + NH4(+) + (6R)-5,10-methylenetetrahydrofolate  (intracellular)
   Genes: STH1921 or STH1922 or MetaCyc_GJMM_1992_MONOMER
   KEGG R01221

6. Formate:NAD+ oxidoreductase (MNXR2200_i), EC 1.2.1.2
   formate + NAD(+) <=> NADH(2-) + CO(2)  (intracellular)
   Genes: STH112 or STH2600 or STH2601 or STH2602 or STH3099 or STH3100 or STH3295 or MetaCyc_GJMM_128_MONOMER or MetaCyc_GJMM_2684_MONOMER or MetaCyc_GJMM_2685_MONOMER or MetaCyc_GJMM_2686_MONOMER or MetaCyc_GJMM_3200_MONOMER or MetaCyc_GJMM_3201_MONOMER or MetaCyc_GJMM_3202_MONOMER or MetaCyc_GJMM_3406_MONOMER
   KEGG R00519

7. Formate:ferricytochrome-b1 oxidoreductase (MNXR59452_i), EC 1.2.2.1
   H(+) + CO(2) + ferrocytochrome b1 <=> formate + ferricytochrome b1  (intracellular)
   Genes: MetaCyc_GJMM_128_MONOMER or MetaCyc_GJMM_2684_MONOMER or MetaCyc_GJMM_2685_MONOMER or MetaCyc_GJMM_2686_MONOMER or MetaCyc_GJMM_3200_MONOMER or MetaCyc_GJMM_3201_MONOMER or MetaCyc_GJMM_3202_MONOMER or MetaCyc_GJMM_3406_MONOMER
   KEGG R03146

8. Formamide amidohydrolase (MNXR2273_i), EC 3.5.1.49
   formamide + H2O <=> NH4(+) + formate  (intracellular)
   Genes: STH1213 or MetaCyc_GJMM_1282_MONOMER
   KEGG R00524

9. N-Formyl-L-methionine amidohydrolase (MNXR7341_i), EC 3.5.1.31
   H2O + N-formyl-L-methioninate <=> formate + L-methionine zwitterion  (intracellular)
   Genes: MetaCyc_GJMM_1412_MONOMER
   KEGG R00653

10. 10-Formyltetrahydrofolate amidohydrolase (MNXR2317_i), EC 3.5.1.10
   H2O + 10-formyltetrahydrofolate(2-) <=> H(+) + formate + (6S)-5,6,7,8-tetrahydrofolate  (intracellular)
   KEGG R00944

11. L-Glutamate:ammonia ligase (ADP-forming) (MNXR32767_i), EC 6.3.1.2
   H(+) + L-glutamine zwitterion + ADP + phosphate <=> NH4(+) + ATP + L-glutamate  (intracellular)
   Genes: STH198 or MetaCyc_GJMM_214_MONOMER
   KEGG R00253

12. Glycine:2-oxoglutarate aminotransferase (MNXR33777_i), EC 2.6.1.4, 2.6.1.44
   2-oxoglutarate + glycine <=> glyoxylate + L-glutamate  (intracellular)
   Genes: STH3178
   KEGG R00372

13. L-glutamate:ferredoxin oxidoreductase (transaminating) (MNXR35431_i), EC 1.4.7.1
   2 H(+) + 2 reduced ferredoxin + 2-oxoglutarate + L-glutamine zwitterion <=> 2 oxidized ferredoxin + 2 L-glutamate  (intracellular)
   Genes: MetaCyc_GJMM_246_MONOMER or MetaCyc_GJMM_990_MONOMER
   KEGG R00021

14. acetyl-CoA:glyoxylate C-acetyltransferase (thioester-hydrolysing, carboxymethyl-forming) (MNXR3388_i), EC 2.3.3.9, 4.1.3.2
   H2O + acetyl-CoA(4-) + glyoxylate <=> H(+) + CoA + (S)-malate  (intracellular)
   Genes: STH589 or MetaCyc_GJMM_631_MONOMER
   KEGG R00472

15. (S)-malate:NAD+ oxidoreductase (MNXR3464_i), EC 1.1.1.299, 1.1.1.37, 1.1.1.38
   H(+) + NADH(2-) + oxaloacetate <=> NAD(+) + (S)-malate  (intracellular)
   Genes: STH2543 or MetaCyc_GJMM_1388_MONOMER or MetaCyc_GJMM_2624_MONOMER
   KEGG R00342

16. (S)-Malate:CoA ligase (ADP-forming) (MNXR9750_i), EC 6.2.1.9
   CoA + ATP + (S)-malate <=> (S)-malyl-CoA + ADP + phosphate  (intracellular)
   Genes: MetaCyc_GJMM_2613_MONOMER
   KEGG R01256

17. (3S)-3-carboxy-3-hydroxypropanoyl-CoA glyoxylate-lyase (acetyl-CoA-forming) (MNXR7109_i), EC 4.1.3.24
   acetyl-CoA(4-) + glyoxylate <=> (S)-malyl-CoA  (intracellular)
   KEGG R00473

18. meso-tartrate:NAD+ oxidoreductase (MNXR7120_i), EC 1.1.1.93, 1.3.1.7
   H(+) + NADH(2-) + 2-hydroxy-3-oxosuccinate(2-) <=> (2R,3S)-tartrate + NAD(+)  (intracellular)
   Genes: STH2344 or MetaCyc_GJMM_2419_MONOMER
   KEGG R02544, R02545

19. R06180 (MNXR16467_i), EC 1.1.1.93
   H(+) + NADH(2-) + 2-hydroxy-3-oxosuccinate(2-) <=> NAD(+) + L-tartrate  (intracellular)
   Genes: STH2344 or MetaCyc_GJMM_2419_MONOMER
   KEGG R06180

20. Glycolate:NAD+ oxidoreductase (MNXR2759_i), EC 1.1.1.26, 1.1.1.29, 1.1.1.79
   H(+) + NADH(2-) + glyoxylate <=> glycolate + NAD(+)  (intracellular)
   Genes: STH992 or STH993
   KEGG R00717

21. Glycolate:oxygen 2-oxidoreductase (MNXR2764_i), EC 1.1.3.-, 1.1.3.15
   hydrogen peroxide + glyoxylate <=> glycolate + dioxygen  (intracellular)
   Genes: STH992 or STH993 or MetaCyc_GJMM_111_MONOMER
   KEGG R00475

22. glycolate:NADP+ oxidoreductase (MNXR2760_i), EC 1.1.1.26, 1.1.1.79
   H(+) + NADPH + glyoxylate <=> glycolate + NADP(+)  (intracellular)
   Genes: STH992 or STH993
   KEGG R00465

23. glycolate:acceptor 2-oxidoreductase (MNXR56637_i), EC 1.1.99.14
   AH2 + glyoxylate <=> glycolate + an oxidized electron acceptor  (intracellular)
   Genes: STH992 or STH993 or MetaCyc_GJMM_111_MONOMER or MetaCyc_GJMM_1052_MONOMER or MetaCyc_GJMM_1053_MONOMER
   KEGG R00476

24. 2-Phosphoglycolate phosphohydrolase (MNXR4193_i), EC 3.1.3.18
   H2O + 2-phosphonatoglycolate(3-) <=> glycolate + phosphate  (intracellular)
   Genes: MetaCyc_GJMM_2442_MONOMER or MetaCyc_GJMM_3244_MONOMER
   KEGG R01334

25. D-Glycerate:NADP+ 2-oxidoreductase (MNXR3016_i), EC 1.1.1.79, 1.1.1.81, 1.1.1.92
   H(+) + 3-hydroxypyruvate + NADPH <=> D-glycerate + NADP(+)  (intracellular)
   KEGG R01392

26. ATP:(R)-glycerate 3-phosphotransferase (MNXR2756_i), EC 2.7.1.31
   H(+) + 3-phospho-D-glycerate + ADP <=> D-glycerate + ATP  (intracellular)
   Genes: STH2490 or MetaCyc_GJMM_2571_MONOMER
   KEGG R01514

27. D-Glycerate:NAD+ 2-oxidoreductase (MNXR2769_i), EC 1.1.1.26, 1.1.1.29, 1.1.1.79, 1.1.1.81
   H(+) + NADH(2-) + 3-hydroxypyruvate <=> D-glycerate + NAD(+)  (intracellular)
   Genes: MetaCyc_GJMM_3320_MONOMER
   KEGG R01388

28. hydrogen-peroxide:hydrogen-peroxide oxidoreductase (MNXR1045_i), EC 1.11.1.21, 1.11.1.6
   2 H2O + dioxygen <=> 2 hydrogen peroxide  (intracellular)
   Genes: MetaCyc_GJMM_2494_MONOMER
   KEGG R00009

29. citrate hydro-lyase (cis-aconitate-forming) (MNXR443_i), EC 4.2.1.3, 4.2.1.4
   H2O + cis-aconitate(3-) <=> citrate  (intracellular)
   Genes: STH3164 or MetaCyc_GJMM_3268_MONOMER
   KEGG R01325

30. acetyl-CoA:oxaloacetate C-acetyltransferase (thioester-hydrolysing) (MNXR1298_i), EC 2.3.3.1, 2.3.3.3, 4.1.3.7
   H2O + acetyl-CoA(4-) + oxaloacetate <=> H(+) + CoA + citrate  (intracellular)
   Genes: STH2542 or MetaCyc_GJMM_2623_MONOMER
   KEGG R00351

31. Acetyl-CoA:acetyl-CoA C-acetyltransferase (MNXR341_i), EC 2.3.1.16, 2.3.1.9
   CoA + acetoacetyl-CoA(4-) <=> 2 acetyl-CoA(4-)  (intracellular)
   Genes: STH2913 or STH720 or STH725 or STH804
   KEGG R00238

32. (R)-Methylmalonyl-CoA CoA-carbonylmutase (MNXR3604_i), EC 5.4.99.2
   succinyl-CoA(5-) <=> (R)-methylmalonyl-CoA(5-)  (intracellular)
   Genes: STH1186 or STH1187 or STH2465 or STH2466
   KEGG R00833

33. Methylmalonyl-CoA epimerase (MNXR3601_i), EC 5.1.99.1
   (R)-methylmalonyl-CoA(5-) <=> (S)-methylmalonyl-CoA(5-)  (intracellular)
   Genes: STH1188
   KEGG R02765

34. (2S)-ethylmalonyl-CoA epimerase (MNXR61288_i), EC 5.1.99.1
   (2S)-ethylmalonyl-CoA <=> (S)-ethylmalonyl-CoA  (intracellular)
   Genes: STH1188
   KEGG R09979

35. (3R)-3-Hydroxybutanoyl-CoA hydro-lyase (MNXR154_i), EC 1.1.1.36, 4.2.1.55
   H2O + crotonoyl-CoA(4-) <=> (R)-3-hydroxybutanoyl-CoA(4-)  (intracellular)
   KEGG R03027

Genes: STH3164, MetaCyc_GJMM_3268_MONOMER, STH2542, MetaCyc_GJMM_2623_MONOMER, STH2543, MetaCyc_GJMM_1388_MONOMER, MetaCyc_GJMM_2624_MONOMER, STH2913, STH720, STH725, STH804, STH198, MetaCyc_GJMM_214_MONOMER, STH2490, MetaCyc_GJMM_2571_MONOMER, STH3178, STH1917, MetaCyc_GJMM_8_MONOMER, STH1922, MetaCyc_GJMM_1987_MONOMER, MetaCyc_GJMM_2481_MONOMER, STH1186, STH1187, STH2465, STH2466, STH1188, STH589, MetaCyc_GJMM_631_MONOMER, STH590, STH1213, MetaCyc_GJMM_1282_MONOMER, STH992, STH993, MetaCyc_GJMM_111_MONOMER, STH112, STH2600, STH2601, STH2602, STH3099, STH3100, STH3295, MetaCyc_GJMM_128_MONOMER, MetaCyc_GJMM_2684_MONOMER, MetaCyc_GJMM_2685_MONOMER, MetaCyc_GJMM_2686_MONOMER, MetaCyc_GJMM_3200_MONOMER, MetaCyc_GJMM_3201_MONOMER, MetaCyc_GJMM_3202_MONOMER, MetaCyc_GJMM_3406_MONOMER, STH2344, MetaCyc_GJMM_2419_MONOMER, STH1921, MetaCyc_GJMM_1992_MONOMER, MetaCyc_GJMM_1052_MONOMER, MetaCyc_GJMM_1053_MONOMER, MetaCyc_GJMM_1412_MONOMER, MetaCyc_GJMM_2442_MONOMER, MetaCyc_GJMM_3244_MONOMER, MetaCyc_GJMM_2613_MONOMER, MetaCyc_GJMM_3320_MONOMER, MetaCyc_GJMM_2494_MONOMER, MetaCyc_GJMM_246_MONOMER, MetaCyc_GJMM_990_MONOMER